Results_151006_Anaerobic_0.25_iMM904_NADcorrected_1127_FTHFLm_Rintala_Anaerobic_g_m_n_c (tlawrence3/Tasmanian-Devil): Folate Metabolism
Organism: Saccharomyces cerevisiae S288C
5 reactions and 3 genes.
The model file names no subsystems; reactions are grouped by the subsystem or pathway that their identifiers have in BiGG, VMH, KEGG or MetaCyc, so a group may be only a fragment of its pathway.

reaction | equation | compartment | EC | gene rule | PMID
5 formethyltetrahydrofolate cyclo ligase  mitochondrial | 5_Formyltetrahydrofolate -> 5 10 Methenyltetrahydrofolate | mitochondrion | 6.3.3.2 | - | -
Formate-tetrahydrofolate ligase | Formate + 5 6 7 8 Tetrahydrofolate -> 10_Formyltetrahydrofolate | cytosol | 6.3.4.3 | ADE3 [YGR204W] | -
Methenyltetrahydrofolate cyclohydrolase | 5 10 Methenyltetrahydrofolate <-> 10_Formyltetrahydrofolate | cytosol | 1.5.1.15, 3.5.4.9 | ADE3 [YGR204W] | -
Methylenetetrahydrofolate dehydrogenase (NADP) | 5 10 Methylenetetrahydrofolate <-> 5 10 Methenyltetrahydrofolate | cytosol | 1.5.1.5 | ADE3 [YGR204W] | -
5 10 methylenetetrahydrofolatereductase  NADPH | 5 10 Methylenetetrahydrofolate -> 5_Methyltetrahydrofolate | cytosol | 1.5.1.20 | MET12 [YPL023C] or MET13 [YGL125W] | -

Genes: ADE3, MET12, MET13